One subsystem of Path2Models BMID000000142074, a genome-scale metabolic model of Chlamydophila psittaci (strain ATCC VR-125 / 6BC): 7 reactions and 2 genes.
The model assigns no subsystems; reactions are grouped by the KEGG pathway of their KEGG reaction, so a group may be only a fragment of its pathway. Arrows are two-way because the pipeline did not curate directions.

1. L-Valine:pyruvate aminotransferase, EC 2.6.1.66
   3-methyl-2-oxobutanoate + L-alanine zwitterion ⇌ L-valine zwitterion + pyruvate  (intracellular)
   Genes: G5O_RS09370

2. L-Valine:NAD+ oxidoreductase(deaminating), EC 1.4.1.23, 1.4.1.9
   H(+) + NADH(2-) + NH4(+) + 3-methyl-2-oxobutanoate ⇌ L-valine zwitterion + H2O + NAD(+)  (intracellular)
   Genes: G5O_RS09370

3. L-leucine:NAD+ oxidoreductase (deaminating), EC 1.4.1.9
   H(+) + NADH(2-) + NH4(+) + 4-methyl-2-oxopentanoate ⇌ L-leucine zwitterion + H2O + NAD(+)  (intracellular)
   Genes: G5O_RS09370 or MetaCyc_GC1A_971_MONOMER

4. L-Leucine:2-oxoglutarate aminotransferase, EC 2.6.1.42, 2.6.1.6, 2.6.1.67
   4-methyl-2-oxopentanoate + L-glutamate ⇌ L-leucine zwitterion + 2-oxoglutarate  (intracellular)
   Genes: G5O_RS09370

5. L-Valine:2-oxoglutarate aminotransferase, EC 2.6.1.42, 2.6.1.6
   3-methyl-2-oxobutanoate + L-glutamate ⇌ L-valine zwitterion + 2-oxoglutarate  (intracellular)
   Genes: G5O_RS09370

6. L-Isoleucine:2-oxoglutarate aminotransferase, EC 2.6.1.42, 2.6.1.67
   2-oxoglutarate + L-isoleucine zwitterion ⇌ (S)-3-methyl-2-oxovalerate + L-glutamate  (intracellular)
   Genes: G5O_RS09370

7. L-Isoleucine:NAD+ oxidoreductase(deaminating), EC 1.4.1.9
   H2O + L-isoleucine zwitterion + NAD(+) ⇌ H(+) + NADH(2-) + NH4(+) + (S)-3-methyl-2-oxovalerate  (intracellular)
   Genes: G5O_RS09370

Genes: G5O_RS09370, MetaCyc_GC1A_971_MONOMER

Subsystem: Valine, leucine and isoleucine biosynthesis